KBase model GCF_000021285.1: Glyoxylate and dicarboxylate metabolism
Organism: Thermosipho africanus TCF52B
4 reactions and 3 genes.
The model file names no subsystems; reactions are grouped by the subsystem or pathway that their identifiers have in BiGG, VMH, KEGG or MetaCyc, so a group may be only a fragment of its pathway.

1. (3R)-3-Hydroxybutanoyl-CoA hydro-lyase, EC 4.2.1.55
   (R)-3-Hydroxybutanoyl-CoA <-> H2O + Crotonyl-CoA  (cytosol)
   Genes: THA_RS02145
   KEGG R03027

2. Glycolate:NADP+ oxidoreductase, EC 1.1.1.26, 1.1.1.79
   NADP + Glycolate <-> NADPH + Glyoxalate + H+  (cytosol)
   Genes: THA_RS05790
   KEGG R00465

3. Glycolate:NAD+ oxidoreductase, EC 1.1.1.26, 1.1.1.29, 1.1.99.14
   NAD + Glycolate <-> NADH + Glyoxalate + H+  (cytosol)
   Genes: THA_RS05790
   KEGG R00717

4. aldehyde dehydrogenase (glyoxylate, NAD)
   H2O + NAD + Glyoxalate <-> NADH + 2 H+ + Oxalate  (cytosol)
   Genes: THA_RS00630

Genes: THA_RS02145, THA_RS05790, THA_RS00630